Pathway: Vitamin B6 metabolism - Listeria monocytogenes NE dc2014
KEGG pathway lmok00750
Organism: Listeria monocytogenes NE dc2014 (Prokaryotes > Bacteria > Bacilli > Listeria)
Genes are placed on KEGG's reference pathway by orthology. The organism may not use every step.
Class: Metabolism > Metabolism of cofactors and vitamins

Reactions:
* 2-Oxo-3-hydroxy-4-phosphobutanoate <=> O-Phospho-4-hydroxy-L-threonine. O-Phospho-4-hydroxy-L-threonine + 2-Oxoglutarate <=> 2-Oxo-3-hydroxy-4-phosphobutanoate + L-Glutamate (R05085, EC 2.6.1.52). Catalysed by phosphoserine aminotransferase: CQ02_14480.
* D-Ribose 5-phosphate + D-Glyceraldehyde 3-phosphate + L-Glutamine => Pyridoxal phosphate. D-Ribose 5-phosphate + D-Glyceraldehyde 3-phosphate + L-Glutamine <=> Pyridoxal phosphate + L-Glutamate + 3 H2O + Orthophosphate (R10089, EC 4.3.3.6). Catalysed by pyridoxal 5'-phosphate synthase pdxS subunit: CQ02_10885; pyridoxal 5'-phosphate synthase pdxT subunit: CQ02_10890.
* O-Phospho-4-hydroxy-L-threonine => 4-Hydroxy-L-threonine. O-Phospho-4-hydroxy-L-threonine + H2O <=> 4-Hydroxy-L-threonine + Orthophosphate (R05086, EC 4.2.3.1). Catalysed by threonine synthase: CQ02_12925.
* Pyridoxal => Pyridoxal phosphate. ATP + Pyridoxal <=> ADP + Pyridoxal phosphate (R00174, EC 2.7.1.35). Catalysed by pyridoxine kinase: CQ02_03570.
* Pyridoxine => Pyridoxine phosphate. ATP + Pyridoxine <=> ADP + Pyridoxine phosphate (R01909, EC 2.7.1.35). Catalysed by pyridoxine kinase: CQ02_03570.
* Pyridoxamine => Pyridoxamine phosphate. ATP + Pyridoxamine <=> ADP + Pyridoxamine phosphate (R02493, EC 2.7.1.35). Catalysed by pyridoxine kinase: CQ02_03570.

Modules complete in this genome:
* Pyridoxal phosphate biosynthesis, R5P + glyceraldehyde-3P + glutamine => pyridoxal-P (M00916)
